AGORA 1.03 Bifidobacterium boum DSM 20432: CoA synthesis
Organism: Bifidobacterium boum DSM 20432
10 reactions and 8 genes.

1. acyl-carrier protein synthase (ACPS1), EC 2.7.8.7
   apoprotein + CoA → acyl carrier protein + H+ + adenosine 3,5-bismonophosphate(4-)  (cytosol)
   Genes: g.239935.CDS.1680

2. Pantothenate Kinase (PNTK), EC 2.7.1.33
   ATP + (R)-Pantothenate → D-4-Phosphopantothenate + ADP + H+  (cytosol)
   Genes: g.239935.CDS.1554

3. Phosphopantothenate-Cysteine Ligase (PPNCL3), EC 6.3.2, 6.3.2.5
   D-4-Phosphopantothenate + ATP + L-cysteine → N-((R)-4-Phosphopantothenoyl)-L-cysteine + AMP + H+ + Diphosphate  (cytosol)
   Genes: g.239935.CDS.1633

4. Phosphopantothenoylcysteine Decarboxylase (PPCDC), EC 4.1.1.36
   N-((R)-4-Phosphopantothenoyl)-L-cysteine + H+ → CO2 + Pantetheine 4-phosphate  (cytosol)
   Genes: g.239935.CDS.1633 and g.239935.CDS.1633

5. Phosphopantetheine Adenylyltransferase (Ec 2.7.7.3) (PTPAT)
   ATP + H+ + Pantetheine 4-phosphate → Dephospho-CoA + Diphosphate  (cytosol)
   Genes: g.239935.CDS.119

6. Dephospho Coenzyme A Kinase (DPCOAK), EC 2.7.1.24
   ATP + Dephospho-CoA → ADP + CoA + H+  (cytosol)
   Genes: g.239935.CDS.333

7. (R)-4-Phosphopantothenate:L-Cysteine Ligase Ec:6.3.2.5 (r0671)
   D-4-Phosphopantothenate + CTP + L-cysteine → N-((R)-4-Phosphopantothenoyl)-L-cysteine + CMP + H+ + Diphosphate  (cytosol)
   Genes: g.239935.CDS.1633

8. 2 dehydropantoate formaldehyde lyase 3 methyl 2 oxobutanoate forming (2DHPL)
   2-Dehydropantoate ⇌ 3-methyl-2-oxobutanoate + formaldehyde  (cytosol)
   Genes: g.239935.CDS.364

9. 3-methyl-2-oxobutanoate hydroxymethyltransferase (MOHMT), EC 2.1.2.11
   3-methyl-2-oxobutanoate + H2O + 5,10-Methylenetetrahydrofolate → 2-Dehydropantoate + 5,6,7,8-Tetrahydrofolate  (cytosol)
   Genes: g.239935.CDS.364

10. 2 dehydropantoate 2 reductase (DPRr)
   2-Dehydropantoate + H+ + NADPH ⇌ NADP+ + (R)-Pantoate  (cytosol)
   Genes: g.239935.CDS.1208 or g.239935.CDS.1017 or g.239935.CDS.1017